EMBL GEMs Alistipes timonensis JC136 DSM 25383: Pyrimidine metabolism
Organism: Alistipes timonensis JC136 DSM 25383
3 reactions and 3 genes.
The model file names no subsystems; reactions are grouped by the subsystem or pathway that their identifiers have in BiGG, VMH, KEGG or MetaCyc, so a group may be only a fragment of its pathway.

1. DCMP deaminase, EC 3.5.4.12
   DCMP + H+ + H2O <-> DUMP + Ammonium  (cytosol)
   Genes: BLU78_RS03360 [WP_010263465_1]

2. ITP:cytidine 5'-phosphotransferase, EC 2.7.1.48
   Cytidine + ITP -> CMP + H+ + IDP  (cytosol)
   Genes: WP_010259798.1

3. Uridine kinase (ITP:Uridine), EC 2.7.1.48
   ITP + Uridine -> H+ + IDP + UMP  (cytosol)
   Genes: WP_010259798.1 or BLU78_RS10420 [WP_010265203_1]